Pathway: Metabolic pathways - Clostridioides difficile 630Derm (part 6 of 6)
KEGG pathway pdf01100
Organism: Clostridioides difficile 630Derm (Prokaryotes > Bacteria > Clostridia > Clostridioides)
Genes are placed on KEGG's reference pathway by orthology. The organism may not use every step.

[Further reactions]
  Raffinose <=> Melibiose. Raffinose + H2O <=> Melibiose + D-Fructose (R02410, EC 3.2.1.26). Catalysed by beta-fructofuranosidase: scrB.
  Stachyose <=> D-Gal alpha 1->6D-Gal alpha 1->6D-Glucose. Stachyose + H2O <=> D-Gal alpha 1->6D-Gal alpha 1->6D-Glucose + D-Fructose (R03635, EC 3.2.1.26). Catalysed by beta-fructofuranosidase: scrB.
  sn-Glycerol 3-phosphate <=> Glycerone phosphate. sn-Glycerol 3-phosphate + NAD+ <=> Glycerone phosphate + NADH + H+ (R00842, EC 1.1.1.94). Catalysed by glycerol-3-phosphate dehydrogenase (NAD(P)+): gpsA (CD630DERM_26300).
  sn-Glycerol 3-phosphate <=> Glycerone phosphate. sn-Glycerol 3-phosphate + NADP+ <=> Glycerone phosphate + NADPH + H+ (R00844, EC 1.1.1.94). Catalysed by glycerol-3-phosphate dehydrogenase (NAD(P)+): gpsA.
  sn-Glycerol 3-phosphate <=> Glycerol. ATP + Glycerol <=> ADP + sn-Glycerol 3-phosphate (R00847, EC 2.7.1.30). Catalysed by glycerol kinase: glpK1 (CD630DERM_07410), glpK2 (CD630DERM_13820).
  sn-Glycerol 3-phosphate <=> 1-Acyl-sn-glycerol 3-phosphate. Acyl phosphate + sn-Glycerol 3-phosphate <=> 1-Acyl-sn-glycerol 3-phosphate + Orthophosphate (R12241, EC 2.3.1.275). Catalysed by acyl phosphate:glycerol-3-phosphate acyltransferase: CD630DERM_26310.
  1,2-Diacyl-sn-glycerol <=> Phosphatidate. ATP + 1,2-Diacyl-sn-glycerol <=> ADP + Phosphatidate (R02240, EC 2.7.1.107). Catalysed by diacylglycerol kinase (ATP): CD630DERM_24390; diacylglycerol kinase (ATP): CD630DERM_20600.
  1,2-Diacyl-sn-glycerol <=> 3-D-Glucosyl-1,2-diacylglycerol. UDP-glucose + 1,2-Diacyl-sn-glycerol <=> UDP + 3-D-Glucosyl-1,2-diacylglycerol (R02689, EC 2.4.1.315). Catalysed by processive 1,2-diacylglycerol beta-glucosyltransferase: CD630DERM_00190, CD630DERM_13440.
  3-D-Glucosyl-1,2-diacylglycerol <=> Diglucosyldiacylglycerol. 3-D-Glucosyl-1,2-diacylglycerol + UDP-glucose <=> Diglucosyldiacylglycerol + UDP (R04377, EC 2.4.1.315). Catalysed by processive 1,2-diacylglycerol beta-glucosyltransferase: CD630DERM_00190, CD630DERM_13440.
  [Glycine cleavage system H]-N6-octanoyl-L-lysine <=> Dihydrolipoylprotein (R12691). Catalysed by lipoyl synthase: CD630DERM_07310; lipoyl synthase: CD630DERM_07320.
  N-Acetyl-D-glucosamine 6-phosphate <=> D-Glucosamine 6-phosphate. N-Acetyl-D-glucosamine 6-phosphate + H2O <=> D-Glucosamine 6-phosphate + Acetate (R02059, EC 3.5.1.25). Catalysed by N-acetylglucosamine-6-phosphate deacetylase: nagA (CD630DERM_10100), CD630DERM_34530.
  N-Acetyl-D-glucosamine 6-phosphate <=> N-Acetyl-D-mannosamine 6-phosphate (R02087, EC 5.1.3.9). Catalysed by N-acylglucosamine-6-phosphate 2-epimerase: nanE (CD630DERM_22410).
  N-Acetyl-D-glucosamine 6-phosphate <=> N-Acetylmuramic acid 6-phosphate. (R)-Lactate + N-Acetyl-D-glucosamine 6-phosphate <=> N-Acetylmuramic acid 6-phosphate + H2O (R08555, EC 4.2.1.126). Catalysed by N-acetylmuramic acid 6-phosphate etherase: murQ (CD630DERM_30460).
  Ethanolamine <=> Acetaldehyde. Ethanolamine <=> Acetaldehyde + Ammonia (R00749, EC 4.3.1.7). Catalysed by ethanolamine ammonia-lyase large subunit: eutB (CD630DERM_19130); ethanolamine ammonia-lyase small subunit: eutC (CD630DERM_19140); ethanolamine utilization protein EutA: eutA (CD630DERM_19120).
  CDP-diacylglycerol <=> Phosphatidylglycerophosphate. CDP-diacylglycerol + sn-Glycerol 3-phosphate <=> CMP + Phosphatidylglycerophosphate (R01801, EC 2.7.8.5). Catalysed by CDP-diacylglycerol---glycerol-3-phosphate 3-phosphatidyltransferase: pgsA (CD630DERM_13270).
  Cardiolipin <=> Phosphatidylglycerol. 2 Phosphatidylglycerol <=> Cardiolipin + Glycerol (R07390, EC 2.7.8.-). Catalysed by cardiolipin synthase A/B: cls (CD630DERM_01920), cls1 (CD630DERM_34040).
  D-Glucose 6-phosphate <=> D-Glucose. ATP + D-Glucose <=> ADP + D-Glucose 6-phosphate (R00299, EC 2.7.1.2). Catalysed by glucokinase: CD630DERM_24590.
  D-Glucose 6-phosphate <=> D-Fructose 6-phosphate (R00771, EC 5.3.1.9). Catalysed by glucose-6-phosphate isomerase: pgi.
  D-Ornithine <=> (2R,4S)-2,4-Diaminopentanoate (R02461, EC 5.4.3.5). Catalysed by D-ornithine 4,5-aminomutase subunit beta: oraE (CD630DERM_04460); D-ornithine 4,5-aminomutase subunit alpha: oraS (CD630DERM_04450).
  (2R,4S)-2,4-Diaminopentanoate <=> 2-Amino-4-oxopentanoic acid. (2R,4S)-2,4-Diaminopentanoate + H2O + NAD+ <=> 2-Amino-4-oxopentanoic acid + Ammonia + NADH + H+ (R04200, EC 1.4.1.12, 1.4.1.26). Catalysed by 2,4-diaminopentanoate dehydrogenase: ord.
  (2R,4S)-2,4-Diaminopentanoate <=> 2-Amino-4-oxopentanoic acid. (2R,4S)-2,4-Diaminopentanoate + NADP+ + H2O <=> 2-Amino-4-oxopentanoic acid + NADPH + Ammonia + H+ (R04201, EC 1.4.1.12). Catalysed by 2,4-diaminopentanoate dehydrogenase: ord.
  Glutathione <=> Cys-Gly. Glutathione + H2O <=> Cys-Gly + L-Glutamate (R00494, EC 3.4.19.13). Catalysed by gamma-glutamyltranspeptidase / glutathione hydrolase: ggt (CD630DERM_15340).
  Cys-Gly <=> Glycine + L-Cysteine. Cys-Gly + H2O <=> L-Cysteine + Glycine (R00899, EC 3.4.11.1, 3.4.13.-). Catalysed by leucyl aminopeptidase: pepA (CD630DERM_13000); dipeptidase D: pepD (CD630DERM_07080).
  Glutathione <=> (5-L-Glutamyl)-L-amino acid. Glutathione + L-Amino acid <=> Cys-Gly + (5-L-Glutamyl)-L-amino acid (R01262, EC 2.3.2.2). Catalysed by gamma-glutamyltranspeptidase / glutathione hydrolase: ggt.
  R-S-Glutathione <=> R-S-Cysteinylglycine. R-S-Glutathione + H2O <=> R-S-Cysteinylglycine + L-Glutamate (R03916, EC 2.3.2.2). Catalysed by gamma-glutamyltranspeptidase / glutathione hydrolase: ggt.
  R-S-Cysteinylglycine <=> S-Substituted L-cysteine. R-S-Cysteinylglycine + H2O <=> S-Substituted L-cysteine + Glycine (R04951, EC 3.4.11.1, 3.4.13.-). Catalysed by leucyl aminopeptidase: pepA; dipeptidase D: pepD.
  (R)-2,3-Dihydroxypropane-1-sulfonate <=> (2R)-3-Sulfolactate. (R)-2,3-Dihydroxypropane-1-sulfonate + 2 NAD+ + H2O <=> (2R)-3-Sulfolactate + 2 NADH + 2 H+ (R09545, EC 1.1.1.308). Catalysed by sulfopropanediol 3-dehydrogenase: hisD (CD630DERM_15820).
  Nitroalkane <=> Nitrite. Ethylnitronate + Oxygen + Reduced FMN <=> Acetaldehyde + Nitrite + FMN + H2O (R00025, EC 1.13.12.16). Catalysed by nitronate monooxygenase: CD630DERM_21200.
  Peptide <=> L-Proline. Peptide + H2O <=> L-Proline + Peptide (R00135, EC 3.4.11.5). Catalysed by proline iminopeptidase: pepI (CD630DERM_30410).
  4-Hydroxy-2-oxoglutarate <=> Glyoxylate. 4-Hydroxy-2-oxoglutarate <=> Pyruvate + Glyoxylate (R00470, EC 4.1.3.42). Catalysed by 2-dehydro-3-deoxyphosphogluconate aldolase / (4S)-4-hydroxy-2-oxoglutarate aldolase: CD630DERM_36260.
  L-Asparagine <=> L-Aspartate. ATP + L-Aspartate + Ammonia <=> AMP + Diphosphate + L-Asparagine (R00483, EC 6.3.1.1). Catalysed by aspartate--ammonia ligase: asnA (CD630DERM_26950).
  L-Asparagine <=> L-Aspartate. L-Asparagine + H2O <=> L-Aspartate + Ammonia (R00485, EC 3.5.1.1). Catalysed by L-asparaginase: ansB (CD630DERM_25160).
  Nitrile <=> Ammonia. Nitrile + 2 H2O <=> Carboxylate + Ammonia (R00540, EC 3.5.5.1). Catalysed by nitrilase: CD630DERM_28420.
  L-Asparagine <=> L-Aspartate. ATP + L-Aspartate + L-Glutamine + H2O <=> AMP + Diphosphate + L-Asparagine + L-Glutamate (R00578, EC 6.3.5.4). Catalysed by asparagine synthase (glutamine-hydrolysing): asnB (CD630DERM_03910), asnB1 (CD630DERM_16320).
  Ethanol <=> Acetaldehyde. Ethanol + NAD+ <=> Acetaldehyde + NADH + H+ (R00754, EC 1.1.1.1). Catalysed by acetaldehyde dehydrogenase / alcohol dehydrogenase: adhE, adhE1.
  Maltose 6'-phosphate <=> D-Glucose 6-phosphate. H2O + Maltose 6'-phosphate <=> D-Glucose + D-Glucose 6-phosphate (R00838, EC 3.2.1.122). Catalysed by maltose-6'-phosphate glucosidase: CD630DERM_08640, CD630DERM_25090, CD630DERM_30600.
  D-Sorbitol <=> D-Fructose. D-Sorbitol + NAD+ <=> D-Fructose + NADH + H+ (R00875, EC 1.1.1.14). Catalysed by L-iditol 2-dehydrogenase: CD630DERM_04900, CD630DERM_22790, CD630DERM_23230, CD630DERM_23240.
  D-Ribose <=> D-Ribose 5-phosphate. ATP + D-Ribose <=> ADP + D-Ribose 5-phosphate (R01051, EC 2.7.1.15). Catalysed by ribokinase: rbsK (CD630DERM_02990).
  ADP-ribose <=> D-Ribose 5-phosphate. ADP-ribose + H2O <=> AMP + D-Ribose 5-phosphate (R01054, EC 3.6.1.13, 3.6.1.-). Catalysed by ADP-ribose diphosphatase: nudF (CD630DERM_12200), CD630DERM_17650.
  Butanal <=> Butanoyl-CoA. Butanal + CoA + NAD+ <=> Butanoyl-CoA + NADH + H+ (R01172, EC 1.2.1.10). Catalysed by acetaldehyde dehydrogenase (acetylating): eutE; acetaldehyde dehydrogenase / alcohol dehydrogenase: adhE, adhE1.
  Butanoylphosphate <=> Butanoyl-CoA. Butanoyl-CoA + Orthophosphate <=> CoA + Butanoylphosphate (R01174, EC 2.3.1.19). Catalysed by phosphate butyryltransferase: ptb (CD630DERM_01120), ptb1 (CD630DERM_07150).
  O-Acetyl-L-homoserine <=> L-Homocysteine. O-Acetyl-L-homoserine + Hydrogen sulfide <=> L-Homocysteine + Acetate (R01287, EC 2.5.1.49). Catalysed by O-acetylhomoserine (thiol)-lyase: metY.
  2-Oxosuccinamate <=> Oxaloacetate. 2-Oxosuccinamate + H2O <=> Oxaloacetate + Ammonia (R00348, EC 3.5.1.3). Catalysed by omega-amidase: CD630DERM_04870, CD630DERM_27370.
  1,4-beta-D-Xylan <=> D-Xylose. D-Xylose + 1,4-beta-D-Xylan <=> 1,4-beta-D-Xylan + H2O (R01433, EC 3.2.1.37). Catalysed by xylan 1,4-beta-xylosidase: CD630DERM_00330.
  2-Dehydro-3-deoxy-D-xylonate <=> Pyruvate. 2-Dehydro-3-deoxy-D-xylonate <=> Pyruvate + Glycolaldehyde (R01782, EC 4.1.2.28). Catalysed by 2-dehydro-3-deoxy-D-pentonate aldolase: dapA1 (CD630DERM_30000).
  D-Xylose <=> D-Xylulose (R01432, EC 5.3.1.5). Catalysed by xylose isomerase: xylA.
  Cob(I)alamin <=> Cobamide coenzyme. ATP + Cob(I)alamin <=> Triphosphate + Cobamide coenzyme (R01492, EC 2.5.1.154). Catalysed by ethanolamine utilization cobalamin adenosyltransferase: eutT (CD630DERM_19190).
  Deoxycytidine <=> dCMP. dCMP + H2O <=> Deoxycytidine + Orthophosphate (R01664, EC 3.1.3.5). Catalysed by 5'-nucleotidase / UDP-sugar diphosphatase: CD630DERM_25370.
  Butanoylphosphate <=> Butanoic acid. ATP + Butanoic acid <=> ADP + Butanoylphosphate (R01688, EC 2.7.2.7). Catalysed by butyrate kinase: buk (CD630DERM_01130), buk2 (CD630DERM_23790), buk1 (CD630DERM_24260).
  Butanoic acid <=> Butanoyl-CoA. Butanoyl-CoA + Acetate <=> Butanoic acid + Acetyl-CoA (R01179, EC 2.8.3.8). Catalysed by acetate CoA/acetoacetate CoA-transferase alpha subunit: scoA; acetate CoA/acetoacetate CoA-transferase beta subunit: scoB.
  (R)-S-Lactoylglutathione <=> (R)-Lactate. (R)-S-Lactoylglutathione + H2O <=> Glutathione + (R)-Lactate (R01736, EC 3.1.2.6). Catalysed by hydroxyacylglutathione hydrolase: CD630DERM_27420.
  O-Acetyl-L-homoserine <=> L-Homoserine. Acetyl-CoA + L-Homoserine <=> CoA + O-Acetyl-L-homoserine (R01776, EC 2.3.1.31). Catalysed by homoserine O-succinyltransferase/O-acetyltransferase: metA.
  O-Acetyl-L-homoserine <=> L-Homocysteine. O-Acetyl-L-homoserine + Thiosulfate + Thioredoxin + H+ <=> L-Homocysteine + Sulfite + Thioredoxin disulfide + Acetate (R02026). Catalysed by O-acetylhomoserine (thiol)-lyase: metY.
  Imidazole-4-acetaldehyde <=> Imidazole-4-acetate. Imidazole-4-acetaldehyde + NAD+ + H2O <=> Imidazole-4-acetate + NADH + H+ (R04065, EC 1.2.1.3). Catalysed by aldehyde dehydrogenase (NAD+): aldH.
  D-Mannitol 1-phosphate <=> D-Fructose 6-phosphate. D-Mannitol 1-phosphate + NAD+ <=> D-Fructose 6-phosphate + NADH + H+ (R00758, EC 1.1.1.17). Catalysed by mannitol-1-phosphate 5-dehydrogenase: mtlD (CD630DERM_23310).
  Nicotinamide-beta-riboside <=> Nicotinamide. Nicotinamide-beta-riboside + Orthophosphate <=> Nicotinamide + alpha-D-Ribose 1-phosphate (R02294, EC 2.4.2.1). Catalysed by purine-nucleoside phosphorylase: pupG.
  Nicotinamide-beta-riboside <=> Nicotinamide D-ribonucleotide. Nicotinamide D-ribonucleotide + H2O <=> Nicotinamide-beta-riboside + Orthophosphate (R02323, EC 3.1.3.5). Catalysed by 5'-nucleotidase / UDP-sugar diphosphatase: CD630DERM_25370.
  Nicotinamide D-ribonucleotide <=> NAD+. ATP + Nicotinamide D-ribonucleotide <=> Diphosphate + NAD+ (R00137, EC 2.7.7.18). Catalysed by nicotinate-nucleotide adenylyltransferase: nadD.
  Deoxycytidine <=> Deoxyuridine. Deoxycytidine + H2O <=> Deoxyuridine + Ammonia (R02485, EC 3.5.4.5). Catalysed by cytidine deaminase: cdd.
  Deoxyuridine <=> dUMP. dUMP + H2O <=> Deoxyuridine + Orthophosphate (R02102, EC 3.1.3.5). Catalysed by 5'-nucleotidase / UDP-sugar diphosphatase: CD630DERM_25370.
  Deoxyuridine <=> Uracil. Deoxyuridine + Orthophosphate <=> Uracil + 2-Deoxy-D-ribose 1-phosphate (R02484, EC 2.4.2.2, 2.4.2.1). Catalysed by pyrimidine-nucleoside phosphorylase: pdp; purine-nucleoside phosphorylase: pupG.
  (R)-S-Lactoylglutathione <=> Methylglyoxal. (R)-S-Lactoylglutathione <=> Glutathione + Methylglyoxal (R02530, EC 4.4.1.5). Catalysed by lactoylglutathione lyase: gloA (CD630DERM_11340), CD630DERM_36100.
  Mannitol <=> D-Mannitol 1-phosphate. Protein N(pi)-phospho-L-histidine + Mannitol <=> Protein histidine + D-Mannitol 1-phosphate (R02704, EC 2.7.1.197). Catalysed by mannitol PTS system EIIA component: mtlF (CD630DERM_23320); mannitol PTS system EIICBA or EIICB component: mtlA (CD630DERM_23340).
  beta-D-Fructose 6-phosphate <=> alpha-D-Glucose 6-phosphate. alpha-D-Glucose 6-phosphate <=> beta-D-Fructose 6-phosphate (R02740, EC 5.3.1.9). Catalysed by glucose-6-phosphate isomerase: pgi.
  2-Deoxy-D-ribose 1-phosphate <=> 2-Deoxy-D-ribose 5-phosphate (R02749, EC 5.4.2.7). Catalysed by phosphopentomutase: drm.
  2-Deoxy-D-ribose 5-phosphate <=> D-Glyceraldehyde 3-phosphate. 2-Deoxy-D-ribose 5-phosphate <=> D-Glyceraldehyde 3-phosphate + Acetaldehyde (R01066, EC 4.1.2.4). Catalysed by deoxyribose-phosphate aldolase: deoC (CD630DERM_15020).
  2-Deoxy-D-ribose 5-phosphate <=> Deoxyribose. 2-Deoxy-D-ribose 5-phosphate + ADP <=> Deoxyribose + ATP (R02750, EC 2.7.1.15). Catalysed by ribokinase: rbsK.
  3-Oxoacyl-[acyl-carrier protein] <=> (3R)-3-Hydroxyacyl-[acyl-carrier protein]. (3R)-3-Hydroxyacyl-[acyl-carrier protein] + NADP+ <=> 3-Oxoacyl-[acyl-carrier protein] + NADPH + H+ (R02767, EC 1.1.1.100). Catalysed by 3-oxoacyl-[acyl-carrier protein] reductase: fabG.
  (3R)-3-Hydroxyacyl-[acyl-carrier protein] <=> trans-2,3-Dehydroacyl-[acyl-carrier protein]. (3R)-3-Hydroxyacyl-[acyl-carrier protein] <=> trans-2,3-Dehydroacyl-[acyl-carrier protein] + H2O (R10208, EC 4.2.1.59). Catalysed by 3-hydroxyacyl-[acyl-carrier-protein] dehydratase: fabZ.
  UDP-N-acetylmuramoyl-L-alanine <=> UDP-N-acetylmuramoyl-L-alanyl-D-glutamate. ATP + UDP-N-acetylmuramoyl-L-alanine + D-Glutamate <=> ADP + Orthophosphate + UDP-N-acetylmuramoyl-L-alanyl-D-glutamate (R02783, EC 6.3.2.9). Catalysed by UDP-N-acetylmuramoylalanine--D-glutamate ligase: murD (CD630DERM_26530).
  UDP-N-acetylmuramoyl-L-alanyl-gamma-D-glutamyl-L-lysine <=> UDPMurNAc(oyl-L-Ala-D-gamma-Glu-L-Lys-D-Ala-D-Ala). ATP + UDP-N-acetylmuramoyl-L-alanyl-gamma-D-glutamyl-L-lysine + D-Alanyl-D-alanine <=> ADP + Orthophosphate + UDPMurNAc(oyl-L-Ala-D-gamma-Glu-L-Lys-D-Ala-D-Ala) (R04573, EC 6.3.2.10). Catalysed by UDP-N-acetylmuramoyl-tripeptide--D-alanyl-D-alanine ligase: murF.
  UDPMurNAc(oyl-L-Ala-D-gamma-Glu-L-Lys-D-Ala-D-Ala) <=> MurAc(oyl-L-Ala-D-gamma-Glu-L-Lys-D-Ala-D-Ala)-diphospho-undecaprenol. UDPMurNAc(oyl-L-Ala-D-gamma-Glu-L-Lys-D-Ala-D-Ala) + di-trans,poly-cis-Undecaprenyl phosphate <=> UMP + MurAc(oyl-L-Ala-D-gamma-Glu-L-Lys-D-Ala-D-Ala)-diphospho-undecaprenol (R05629, EC 2.7.8.13). Catalysed by phospho-N-acetylmuramoyl-pentapeptide-transferase: mraY.
  MurAc(oyl-L-Ala-D-gamma-Glu-L-Lys-D-Ala-D-Ala)-diphospho-undecaprenol <=> Undecaprenyl-diphospho-N-acetylmuramoyl-(N-acetylglucosamine)-L-alanyl-gamma-D-glutamyl-L-lysyl-D-alanyl-D-alanine. MurAc(oyl-L-Ala-D-gamma-Glu-L-Lys-D-Ala-D-Ala)-diphospho-undecaprenol + UDP-N-acetyl-alpha-D-glucosamine <=> Undecaprenyl-diphospho-N-acetylmuramoyl-(N-acetylglucosamine)-L-alanyl-gamma-D-glutamyl-L-lysyl-D-alanyl-D-alanine + UDP (R05662, EC 2.4.1.227). Catalysed by UDP-N-acetylglucosamine--N-acetylmuramyl-(pentapeptide) pyrophosphoryl-undecaprenol N-acetylglucosamine transferase: murG.
  Pantetheine <=> Pantetheine 4'-phosphate. ATP + Pantetheine <=> ADP + Pantetheine 4'-phosphate (R02971, EC 2.7.1.33). Catalysed by type III pantothenate kinase: coaX.
  Vinylacetyl-CoA <=> Crotonoyl-CoA (R03031, EC 5.3.3.3). Catalysed by 4-hydroxybutyryl-CoA dehydratase / vinylacetyl-CoA-Delta-isomerase: abfD.
  3-Mercaptolactate <=> Mercaptopyruvate. 3-Mercaptolactate + NAD+ <=> Mercaptopyruvate + NADH + H+ (R03104, EC 1.1.1.27). Catalysed by L-lactate dehydrogenase: ldh.
  UDP-N-acetylmuramoyl-L-alanine <=> UDP-N-acetylmuramate. ATP + UDP-N-acetylmuramate + L-Alanine <=> ADP + Orthophosphate + UDP-N-acetylmuramoyl-L-alanine (R03193, EC 6.3.2.8). Catalysed by UDP-N-acetylmuramate--alanine ligase: murC (CD630DERM_35180).
  4-Trimethylammoniobutanal <=> 4-Trimethylammoniobutanoate. 4-Trimethylammoniobutanal + NAD+ + H2O <=> 4-Trimethylammoniobutanoate + NADH + H+ (R03283, EC 1.2.1.3). Catalysed by aldehyde dehydrogenase (NAD+): aldH.
  Carbamate <=> Carbamoyl phosphate. ATP + Carbamate <=> ADP + Carbamoyl phosphate (R01395, EC 6.3.5.5). Catalysed by carbamoyl-phosphate synthase large subunit: carB1, carB2; carbamoyl-phosphate synthase small subunit: carA, carA1.
  D-Allose 6-phosphate <=> D-Allulose 6-phosphate (R09030, EC 5.3.1.6). Catalysed by ribose 5-phosphate isomerase B: rpiB1, rpiB2.
  L-Selenocysteine <=> L-Alanine + Hydrogen selenide. L-Selenocysteine + Reduced acceptor <=> Hydrogen selenide + L-Alanine + Acceptor (R03599, EC 4.4.1.16). Catalysed by cysteine desulfurase / selenocysteine lyase: CD630DERM_36700.
  Hydrogen selenide <=> Selenophosphoric acid. ATP + Hydrogen selenide + H2O <=> AMP + Selenophosphoric acid + Orthophosphate (R03595, EC 2.7.9.3). Catalysed by selenide, water dikinase: selD (CD630DERM_24960).
  Selenophosphoric acid <=> L-Selenocysteinyl-tRNA(Sec). L-Seryl-tRNA(Sec) + Selenophosphoric acid <=> L-Selenocysteinyl-tRNA(Sec) + Orthophosphate (R08219, EC 2.9.1.1). Catalysed by L-seryl-tRNA(Ser) seleniumtransferase: selA (CD630DERM_24950), CD630DERM_36420.
  Glutaminyl-tRNA <=> L-Glutamine. ATP + L-Glutamine + tRNA(Gln) <=> AMP + Diphosphate + Glutaminyl-tRNA (R03652, EC 6.1.1.18). Catalysed by glutaminyl-tRNA synthetase: glnS (CD630DERM_20590).
  Phylloquinone <=> Phylloquinol. Phylloquinone + NADH + H+ <=> Phylloquinol + NAD+ (R03816, EC 1.6.5.2). Catalysed by NAD(P)H dehydrogenase (quinone): CD630DERM_08100, wrbA.
  L-Glutamyl-tRNA(Gln) <=> L-Glutamate. ATP + L-Glutamate + tRNA(Gln) <=> AMP + Diphosphate + L-Glutamyl-tRNA(Gln) (R03651, EC 6.1.1.24). Catalysed by nondiscriminating glutamyl-tRNA synthetase: gltX.
  2-Aminoethylphosphonate <=> Phosphonoacetaldehyde. 2-Aminoethylphosphonate + Pyruvate <=> Phosphonoacetaldehyde + L-Alanine (R04152, EC 2.6.1.37). Catalysed by 2-aminoethylphosphonate-pyruvate transaminase: CD630DERM_07400, phnXW.
  2-Methylbut-2-enoyl-CoA <=> (S)-2-Methylbutanoyl-CoA. (S)-2-Methylbutanoyl-CoA + Acceptor <=> 2-Methylbut-2-enoyl-CoA + Reduced acceptor (R03172, EC 1.3.8.1). Catalysed by butyryl-CoA dehydrogenase: bcd2.
  5-Hydroxyindoleacetaldehyde <=> 5-Hydroxyindoleacetate. 5-Hydroxyindoleacetaldehyde + NAD+ + H2O <=> 5-Hydroxyindoleacetate + H+ + NADH (R04903, EC 1.2.1.3). Catalysed by aldehyde dehydrogenase (NAD+): aldH.
  L-Selenocystathionine <=> Selenohomocysteine. L-Selenocystathionine + H2O <=> Selenohomocysteine + Ammonia + Pyruvate (R04941, EC 4.4.1.13). Catalysed by cysteine-S-conjugate beta-lyase: CD630DERM_24840, CD630DERM_26960, CD630DERM_27330, malY, CD630DERM_34410.
  Selenohomocysteine <=> L-Selenomethionine. Selenohomocysteine + 5-Methyltetrahydropteroyltri-L-glutamate <=> L-Selenomethionine + Tetrahydropteroyltri-L-glutamate (R09365, EC 2.1.1.13). Catalysed by 5-methyltetrahydrofolate--homocysteine methyltransferase: CD630DERM_35960.
  L-Selenomethionine <=> Methaneselenol. L-Selenomethionine + H2O <=> Methaneselenol + Ammonia + 2-Oxobutanoate (R04770, EC 4.4.1.11). Catalysed by methionine-gamma-lyase: mdeA.
  L-Selenomethionine <=> Selenomethionyl-tRNA(Met). ATP + L-Selenomethionine + tRNA(Met) <=> AMP + Diphosphate + Selenomethionyl-tRNA(Met) (R04773, EC 6.1.1.10). Catalysed by methionyl-tRNA synthetase: metG (CD630DERM_35400).
  trans-3-Chloroacrylic acid <=> trans-3-Chloroallyl aldehyde. trans-3-Chloroallyl aldehyde + H2O <=> trans-3-Chloroacrylic acid + 2 H+ (R05237, EC 1.2.1.3). Catalysed by aldehyde dehydrogenase (NAD+): aldH.
  trans-3-Chloroallyl aldehyde <=> trans-3-Chloro-2-propene-1-ol. trans-3-Chloro-2-propene-1-ol + NAD+ <=> trans-3-Chloroallyl aldehyde + NADH + H+ (R05233, EC 1.1.1.1). Catalysed by acetaldehyde dehydrogenase / alcohol dehydrogenase: adhE, adhE1.
  cis-3-Chloroacrylic acid <=> cis-3-Chloroallyl aldehyde. cis-3-Chloroallyl aldehyde + H2O <=> cis-3-Chloroacrylic acid + 2 H+ (R05238, EC 1.2.1.3). Catalysed by aldehyde dehydrogenase (NAD+): aldH.
  cis-3-Chloroallyl aldehyde <=> cis-3-Chloro-2-propene-1-ol. cis-3-Chloro-2-propene-1-ol + NAD+ <=> cis-3-Chloroallyl aldehyde + NADH + H+ (R05234, EC 1.1.1.1). Catalysed by acetaldehyde dehydrogenase / alcohol dehydrogenase: adhE, adhE1.
  Chloroacetic acid <=> Chloroacetaldehyde. Chloroacetaldehyde + NAD+ + H2O <=> Chloroacetic acid + NADH + H+ (R05286, EC 1.2.1.3). Catalysed by aldehyde dehydrogenase (NAD+): aldH.
  Chloroacetic acid <=> Glycolate. Chloroacetic acid + H2O <=> Glycolate + Hydrochloric acid (R05287, EC 3.8.1.2). Catalysed by 2-haloacid dehalogenase: CD630DERM_17350.
  Cobalt-precorrin 3 <=> Cobalt-precorrin 4. Cobalt-precorrin 3 + S-Adenosyl-L-methionine <=> Cobalt-precorrin 4 + S-Adenosyl-L-homocysteine (R05809, EC 2.1.1.131). Catalysed by precorrin-3B C17-methyltransferase / cobalt-factor III methyltransferase: cbiH.
  D-Sorbitol <=> Sorbitol 6-phosphate. Protein N(pi)-phospho-L-histidine + D-Sorbitol <=> Protein histidine + Sorbitol 6-phosphate (R05820, EC 2.7.1.198). Catalysed by glucitol/sorbitol PTS system EIIA component: srlB (CD630DERM_07670), CD630DERM_24140; glucitol/sorbitol PTS system EIIB component: srlEa (CD630DERM_07650), srlEb (CD630DERM_07660), CD630DERM_24170; glucitol/sorbitol PTS system EIIC component: srlA (CD630DERM_07640), CD630DERM_24180.
  Sorbitol 6-phosphate <=> D-Fructose 6-phosphate. Sorbitol 6-phosphate + NAD+ <=> D-Fructose 6-phosphate + NADH + H+ (R07133, EC 1.1.1.140). Catalysed by sorbitol-6-phosphate 2-dehydrogenase: srlD (CD630DERM_07680).
  L-Allothreonine <=> Glycine. L-Allothreonine <=> Glycine + Acetaldehyde (R06171, EC 4.1.2.48). Catalysed by threonine aldolase: ltaE.
  (R)-Lipoate <=> Lipoyl-AMP. ATP + (R)-Lipoate <=> Diphosphate + Lipoyl-AMP (R07770, EC 6.3.1.20). Catalysed by lipoate---protein ligase: CD630DERM_00460, lplA.
  scyllo-Inositol <=> 2,4,6/3,5-Pentahydroxycyclohexanone. scyllo-Inositol + NADP+ <=> 2,4,6/3,5-Pentahydroxycyclohexanone + NADPH + H+ (R09954, EC 1.1.1.-). Catalysed by scyllo-inositol 2-dehydrogenase (NADP+): CD630DERM_28550.
  (R)-Lipoate <=> Enzyme N6-(lipoyl)lysine. ATP + (R)-Lipoate + [Lipoyl-carrier protein]-L-lysine <=> Protein N6-(lipoyl)lysine + AMP + Diphosphate (R11143, EC 6.3.1.20). Catalysed by lipoate---protein ligase: CD630DERM_00460, lplA.
  Acyl-[acyl-carrier protein] <=> Acyl phosphate. Acyl-[acyl-carrier protein] + Orthophosphate <=> Acyl phosphate + Acyl-carrier protein (R12240, EC 2.3.1.274). Catalysed by phosphate acyltransferase: plsX (CD630DERM_11780).
  (R)-Lipoate <=> Lipoylprotein. ATP + (R)-Lipoate + Glycine cleavage system H <=> Lipoylprotein + AMP + Diphosphate (R12433, EC 6.3.1.20). Catalysed by lipoate---protein ligase: CD630DERM_00460, lplA.
  Dihydrolipoate <=> Dihydrolipoyl-AMP. ATP + Dihydrolipoate <=> Dihydrolipoyl-AMP + Diphosphate (R12434). Catalysed by lipoate---protein ligase: CD630DERM_00460, lplA.
  Kaempferol <=> Dihydrokaempferol (R13068). Catalysed by flavone/flavonol reductase: CD630DERM_36370.
  Acyl-[acyl-carrier protein] + Malonyl-[acyl-carrier protein] <=> 3-Oxoacyl-[acyl-carrier protein] + CO2 + Acyl-carrier protein (R02768, EC 2.3.1.179). Catalysed by 3-oxoacyl-[acyl-carrier-protein] synthase II: fabF.

[Other genes on the map]
  CD630DERM_29610: uncharacterised protein [K02107]
  atpA2 (CD630DERM_34740): ATP synthase A chain (ATP synthase F0 sectorsubunit a) [K02108]
  atpB1 (CD630DERM_34720): ATP synthase subunit b (ATP synthase F0 sectorsubunit b) [K02109]
  atpC2 (CD630DERM_34730): ATP synthase subunit c (ATP synthase F0 sectorsubunit c) [K02110]
  atpA1 (CD630DERM_34700): ATP synthase subunit alpha (ATPase subunitalpha) (ATP synthase F1 sector subunit alpha) [K02111; EC 7.1.2.2, 7.2.2.1]
  atpD1 (CD630DERM_34680): ATP synthase subunit beta (ATPase subunit beta)(ATP synthase F1 sector subunit beta) [K02112; EC 7.1.2.2, 7.2.2.1]
  atpF1 (CD630DERM_34710): ATP synthase subunit delta (ATP synthase F1sector subunit delta) [K02113]
  atpC1 (CD630DERM_34670): ATP hydrolase epsilon chain [K02114]
  atpG (CD630DERM_34690): ATP synthase gamma chain (ATP synthase F1 sectorgamma subunit) [K02115]
  atpA (CD630DERM_29560): V-type ATP synthase alpha chain (V-type ATPasesubunit A) [K02117; EC 7.1.2.2, 7.2.2.1]
  atpB (CD630DERM_29550): V-type ATP synthase beta chain (V-type ATPasesubunit B) [K02118]
  atpC (CD630DERM_29570): V-type ATP synthase subunit C [K02119]
  atpD (CD630DERM_29540): V-type ATP synthase subunit D [K02120]
  atpE (CD630DERM_29580): V-type ATP synthase subunit E (V-type ATPasesubunit E) [K02121]
  atpF (CD630DERM_29561): V-type ATP synthase subunit F [K02122]
  atpI (CD630DERM_29600): V-type sodium ATP synthase subunit I [K02123]
  atpK (CD630DERM_29590): V-type ATP synthase subunit K [K02124]
  nagB (CD630DERM_10110): Glucosamine-6-phosphate deaminase [K02564; EC 3.5.99.6]
  CD630DERM_07810: putative penicillin-binding protein [K05366; EC 2.4.99.28, 3.4.16.4]
  CD630DERM_11480: putative penicillin-binding protein with aN-terminal TonB-box [K05515; EC 3.4.16.4]
  CD630DERM_12290: putative peptidoglycan glycosyltransferase [K05515; EC 3.4.16.4]
  CD630DERM_05150: D-alanyl-D-alanine carboxypeptidase, S11peptidase family [K07258; EC 3.4.16.4]
  dacF (CD630DERM_12910): D-alanyl-D-alanine carboxypeptidase(penicillin-binding protein) [K07258; EC 3.4.16.4]
  dacF1 (CD630DERM_24980): D-alanyl-D-alanine carboxypeptidase (putativesporulation-specific penicillin-binding protein) [K07258; EC 3.4.16.4]
  CD630DERM_25040: putative D-alanyl-D-alanine carboxypeptidase [K07260; EC 3.4.17.14]
  CD630DERM_36010: D-alanyl-D-alanine carboxypeptidase, M15 family(DD-peptidase) (DD-carboxypeptidase) [K07260; EC 3.4.17.14]
  spoVD (CD630DERM_26560): Stage V sporulation protein D(Sporulation-specific penicillin-binding protein) [K08384]
  vanY (CD630DERM_16270): D-alanyl-D-alanine carboxypeptidase(penicillin-binding protein) [K18866; EC 3.4.13.22, 3.4.17.14]

[Modules complete in this genome]
  Cysteine biosynthesis, serine => cysteine (M00021)
  Tyrosine biosynthesis, chorismate => HPP => tyrosine (M00025)
  Ornithine biosynthesis, glutamate => ornithine (M00028)
  Polyamine biosynthesis, arginine => agmatine => putrescine => spermidine (M00133)
  C1-unit interconversion, prokaryotes (M00140)
  Glycolysis, core module involving three-carbon compounds (M00002)
  PRPP biosynthesis, ribose-5P => PRPP (M00005)
  Glycolysis (Embden-Meyerhof pathway), glucose => pyruvate (M00001)
  NAD biosynthesis, aspartate => quinolinate => NAD (M00115)
  Reductive acetyl-CoA pathway (Wood-Ljungdahl pathway) (M00377)
  Pentose phosphate pathway, non-oxidative phase, fructose-6P => ribose-5P (M00007)
  Lysine biosynthesis, succinyl-DAP pathway, aspartate => lysine (M00016)
  Threonine biosynthesis, aspartate => homoserine => threonine (M00018)
  Coenzyme A biosynthesis, pantothenate => CoA (M00120)
  UDP-Glc biosynthesis, Glc => UDP-Glc (M00549)
  F-type ATPase, prokaryotes and chloroplasts (M00157)
  V/A-type ATPase, prokaryotes (M00159)
  Phosphate acetyltransferase-acetate kinase pathway, acetyl-CoA => acetate (M00579)
  Leucine biosynthesis, 2-oxoisovalerate => 2-oxoisocaproate (M00432)
  Fatty acid biosynthesis, initiation (M00082)
  Fatty acid biosynthesis, elongation (M00083)
  Pyruvate oxidation, pyruvate => acetyl-CoA (M00307)
  Arginine biosynthesis, ornithine => arginine (M00844)
  Glycogen biosynthesis, glucose-1P => glycogen/starch (M00854)
  UDP-GlcNAc biosynthesis, prokaryotes, Fru-6P => UDP-GlcNAc (M00909)
  Thiamine salvage pathway, HMP/HET => TMP (M00899)
  UDP-MurNAc biosynthesis, Fru-6P => UDP-MurNAc (M00995)
  Sulfur reduction, sulfur => sulfide (M00986)

[Related pathways]
  Glycolysis / Gluconeogenesis; Citrate cycle (TCA cycle); Pentose phosphate pathway; Pentose and glucuronate interconversions; Fructose and mannose metabolism; Galactose metabolism; Ascorbate and aldarate metabolism; Fatty acid biosynthesis; Fatty acid degradation; Mycolic acid biosynthesis; Ubiquinone and other terpenoid-quinone biosynthesis; Oxidative phosphorylation; Arginine biosynthesis; Purine metabolism; Pyrimidine metabolism; Alanine, aspartate and glutamate metabolism; Glycine, serine and threonine metabolism; Monobactam biosynthesis; Cysteine and methionine metabolism; Valine, leucine and isoleucine degradation; Valine, leucine and isoleucine biosynthesis; Lysine biosynthesis; Lysine degradation; Arginine and proline metabolism; Histidine metabolism; Tyrosine metabolism; Phenylalanine metabolism; Benzoate degradation; Tryptophan metabolism; Phenylalanine, tyrosine and tryptophan biosynthesis; Novobiocin biosynthesis; beta-Alanine metabolism; Taurine and hypotaurine metabolism; Phosphonate and phosphinate metabolism; Selenocompound metabolism; Cyanoamino acid metabolism; D-Amino acid metabolism; Glutathione metabolism; Starch and sucrose metabolism; Amino sugar and nucleotide sugar metabolism; Streptomycin biosynthesis; Biosynthesis of various nucleotide sugars; Exopolysaccharide biosynthesis; Peptidoglycan biosynthesis; Teichoic acid biosynthesis; Glycerolipid metabolism; Inositol phosphate metabolism; Glycerophospholipid metabolism; Pyruvate metabolism; Chloroalkane and chloroalkene degradation; Naphthalene degradation; Aminobenzoate degradation; Glyoxylate and dicarboxylate metabolism; Propanoate metabolism; Butanoate metabolism; C5-Branched dibasic acid metabolism; One carbon pool by folate; Methane metabolism; Carbon fixation by Calvin cycle; Other carbon fixation pathways; Thiamine metabolism; Riboflavin metabolism; Vitamin B6 metabolism; Nicotinate and nicotinamide metabolism; Pantothenate and CoA biosynthesis; Biotin metabolism; Lipoic acid metabolism; Folate biosynthesis; Porphyrin metabolism; Terpenoid backbone biosynthesis; Nitrogen metabolism; Sulfur metabolism; Degradation of flavonoids
